De Novo Triacylglycerol Biosynthesis TG(20:2(11Z,14Z)/18:3(9Z,12Z,15Z)/22:6(4Z,7Z,10Z,13Z,16Z,19Z)) (SMP0034639, PW035541)

Organism: Homo sapiens
Category: Metabolite Pathway / Metabolic

Summary
A triglyceride (TG, triacylglycerol, TAG, or triacylglyceride) is an ester derived from glycerol and three fatty acids. Triglycerides are the main constituents of body fat in humans and other animals, as well as vegetable fat. They are also present in the blood to enable the bidirectional transference of adipose fat and blood glucose from the liver, and are a major component of human skin oils. (Wikipedia) De novo biosynthesis of triglycerides is also known as the phosphatidic acid pathway, and it is mainly associated with the liver and adipose tissue. All membrane-localized enzymes are coloured dark green in the image. First, dihydroxyacetone phosphate (or glycerone phosphate) from glycolysis is used by the cytosolic enzyme glycerol-3-phosphate dehydrogenase [NAD(+)] to synthesize sn-glycerol 3-phosphate. Second, the mitochondrial outer membrane enzyme glycerol-3-phosphate acyltransferase esterifies an acyl-group to the sn-1 position of sn-glycerol 3-phosphate to form 1-acyl-sn-glycerol 3-phosphate (lysophosphatidic acid or LPA). The next three steps are localized to the endoplasmic reticulum membrane. The enzyme 1-acyl-sn-glycerol-3-phosphate acyltransferase converts LPA into phosphatidic acid (1,2-diacyl-sn-glycerol 3-phosphate) by esterifying an acyl-group to the sn-2 position of the glycerol backbone. Next, magnesium-dependent phosphatidate phosphatase catalyzes the conversion of phosphatidic acid into diacylglycerol. Last, the enzyme diacylglycerol O-acyltransferase synthesizes triacylglycerol from diacylglycerol and a fatty acyl-CoA.

Steps
1. NADH + Dihydroxyacetone phosphate + Hydrogen Ion => NAD + Glycerol 3-phosphate; catalyst: Glycerol-3-phosphate dehydrogenase [NAD(+)], cytoplasmic (GPD1)
2. Eicosadienoyl-CoA + Glycerol 3-phosphate => Coenzyme A + LPA(20:2(11Z,14Z)/0:0); catalyst: Glycerol-3-phosphate acyltransferase 1, mitochondrial (GPAM)
3. alpha-Linolenoyl-CoA + LPA(20:2(11Z,14Z)/0:0) => Coenzyme A + PA(20:2(11Z,14Z)/18:3(9Z,12Z,15Z)); catalyst: 1-acyl-sn-glycerol-3-phosphate acyltransferase alpha (AGPAT1)
4. Water + PA(20:2(11Z,14Z)/18:3(9Z,12Z,15Z)) => DG(20:2(11Z,14Z)/18:3(9Z,12Z,15Z)/0:0) + Phosphate; catalyst: Phosphatidate phosphatase LPIN1 (LPIN1)
5. DG(20:2(11Z,14Z)/18:3(9Z,12Z,15Z)/0:0) + Docosahexaenoyl-CoA => Coenzyme A + TG(20:2(11Z,14Z)/18:3(9Z,12Z,15Z)/22:6(4Z,7Z,10Z,13Z,16Z,19Z)); catalyst: Diacylglycerol O-acyltransferase 1 (DGAT1)

Linked pathways
Glycolysis via Dihydroxyacetone phosphate

Proteins
Glycerol-3-phosphate acyltransferase 1, mitochondrial (GPAM, Q9HCL2); Glycerol-3-phosphate dehydrogenase [NAD(+)], cytoplasmic (GPD1, P21695); 1-acyl-sn-glycerol-3-phosphate acyltransferase alpha (AGPAT1, Q99943); Diacylglycerol O-acyltransferase 1 (DGAT1, O75907); Phosphatidate phosphatase LPIN1 (LPIN1, Q14693)

Metabolites
Coenzyme A; DG(20:2(11Z,14Z)/18:3(9Z,12Z,15Z)/0:0); Dihydroxyacetone phosphate; Docosahexaenoyl-CoA; Eicosadienoyl-CoA; Glycerol 3-phosphate; Hydrogen Ion; LPA(20:2(11Z,14Z)/0:0); NAD; NADH; PA(20:2(11Z,14Z)/18:3(9Z,12Z,15Z)); Phosphate; TG(20:2(11Z,14Z)/18:3(9Z,12Z,15Z)/22:6(4Z,7Z,10Z,13Z,16Z,19Z)); Water; alpha-Linolenoyl-CoA

References
PMID 18238778, PMID 21873652, PMID 16214399, PMID 8944226, PMID 24549054, PMID 7772607, PMID 14702039, PMID 17974005